One subsystem of AGORA2 Escherichia coli 2735000, a genome-scale metabolic model of Escherichia coli 2735000, version 2.01: 3 reactions and 2 genes.

1. 3-oxoadipyl-CoA thiolase, EC 2.3.1.174
   CoA + 3-Oxoadipyl-CoA => Acetyl-CoA + Succinyl-CoA  (cytosol)

2. 1,2-dihydrodihydroxybenzoate dehydrogenase, EC 1.3.1.25
   cis-1,2-dihydroxycyclohexa-3,5-diene-1-carboxylate + NAD+ => Catechol + CO2 + H+ + NADH  (cytosol)
   Genes: WP_001713205.1
   MetaNetX MNXR989

3. benzoylformate carboxy-lyase
   Benzoylformate + H+ <=> Benzaldehyde + CO2  (cytosol)
   Genes: EC2735000_RS09995

Subsystem: Benzoate degradation